One subsystem of mbry_add_from_modelseed (xinlia/BuildGEM), a genome-scale metabolic model of Methylocystis bryophila: 44 reactions.
The model file names no subsystems; reactions are grouped by the subsystem or pathway that their identifiers have in BiGG, VMH, KEGG or MetaCyc, so a group may be only a fragment of its pathway.

1. Hexadecanoyl-[acyl-carrier protein]:malonyl-CoA C-acyltransferase(decarboxylating, oxoacyl- and enoyl-reducing), EC 1.3.1.9, 2.3.1.86
   NAD + hexadecanoyl-acp <=> (2E)-Hexadecenoyl-[acp] + NADH + H+  (cytosol)

2. (3R)-3-Hydroxypalmitoyl-[acyl-carrier-protein] hydro-lyase, EC 2.3.1.85, 2.3.1.86, 4.2.1.61
   2 H+ + R-3-hydroxypalmitoyl-acyl-carrierprotein- <=> H2O + (2E)-Hexadecenoyl-[acp]  (cytosol)

3. Hexadecanoyl-[acyl-carrier protein:malonyl-CoA C-acyltransferase(decarboxylating, oxoacyl- and enoyl-reducing and thioester-hydrolysing), EC 1.3.1.10, 2.3.1.85
   NADP + hexadecanoyl-acp <=> NADPH + H+ + (2E)-Hexadecenoyl-[acp]  (cytosol)

4. (3R)-3-Hydroxypalmitoyl-[acyl-carrier-protein]:NADP+ oxidoreductase, EC 1.1.1.100, 2.3.1.85, 2.3.1.86
   R-3-hydroxypalmitoyl-acyl-carrierprotein- + NADP + 2 H+ <=> NADPH + 3-oxohexadecanoyl-acp  (cytosol)

5. Tetradecanoyl-[acyl-carrier protein]:malonyl-CoA C-acyltransferase(decarboxylating, oxoacyl- and enoyl-reducing), EC 1.3.1.9, 2.3.1.86
   NAD + Myristoyl-ACP <=> (2E)-Tetradecenoyl-[acp] + NADH + 2 H+  (cytosol)

6. (3R)-3-Hydroxypalmitoyl-[acyl-carrier-protein] hydro-lyase, EC 2.3.1.85, 2.3.1.86, 4.2.1.59
   HMA <=> H2O + (2E)-Tetradecenoyl-[acp]  (cytosol)

7. Tetradecanoyl-[acyl-carrier protein]:malonyl-CoA C-acyltransferase(decarboxylating, oxoacyl- and enoyl-reducing and thioester-hydrolysing), EC 1.3.1.10, 2.3.1.85
   NADP + Myristoyl-ACP <=> NADPH + 2 H+ + (2E)-Tetradecenoyl-[acp]  (cytosol)

8. (3R)-3-Hydroxytetradecanoyl-[acyl-carrier-protein]:NADP+ oxidoreductase, EC 1.1.1.100, 2.3.1.85, 2.3.1.86
   HMA + NADP <=> NADPH + 3-oxotetradecanoyl-acp  (cytosol)

9. Dodecanoyl-[acyl-carrier protein]:malonyl-CoA C-acyltransferase(decarboxylating, oxoacyl- and enoyl-reducing), EC 1.3.1.9, 2.3.1.86
   NAD + Dodecanoyl-ACP <=> (2E)-Dodecenoyl-[acp] + NADH + 2 H+  (cytosol)

10. (3R)-3-Hydroxybutanoyl-[acyl-carrier-protein] hydro-lyase, EC 2.3.1.85, 2.3.1.86, 4.2.1.58
   D-3-Hydroxydodecanoyl-[acp] <=> H2O + (2E)-Dodecenoyl-[acp]  (cytosol)

11. Dodecanoyl-[acyl-carrier protein]: malonyl-CoA C-acyltransferase(decarboxylating, oxoacyl- and enoyl-reducing and thioester-hydrolysing), EC 1.3.1.10, 1.3.1.39, 2.3.1.85
   NADP + Dodecanoyl-ACP <=> NADPH + 2 H+ + (2E)-Dodecenoyl-[acp]  (cytosol)

12. (3R)-3-Hydroxydodecanoyl-[acyl-carrier-protein]:NADP+ oxidoreductase, EC 1.1.1.100, 2.3.1.85, 2.3.1.86
   D-3-Hydroxydodecanoyl-[acp] + NADP <=> NADPH + 3-oxododecanoyl-acp  (cytosol)

13. Decanoyl-[acyl-carrier protein]:malonyl-CoA C-acyltransferase(decarboxylating, oxoacyl- and enoyl-reducing), EC 1.3.1.9, 2.3.1.86
   NAD + Decanoyl-ACP <=> (2E)-Decenoyl-[acp] + NADH + 2 H+  (cytosol)

14. (3R)-3-Hydroxybutanoyl-[acyl-carrier-protein] hydro-lyase, EC 2.3.1.85, 2.3.1.86, 4.2.1.58
   (R)-3-Hydroxydecanoyl-[acyl-carrier protein] <=> H2O + H+ + (2E)-Decenoyl-[acp]  (cytosol)

15. decenoyl-[acyl-carrier-protein] delta2-trans-delta3-cis-isomerase, EC 5.3.3.14
   (2E)-Decenoyl-[acp] <=> cis-3-Decenoyl-[acyl-carrier protein]  (cytosol)

16. Decanoyl-[acyl-carrier protein]:malonyl-CoA C-acyltransferase(decarboxylating, oxoacyl- and enoyl-reducing and thioester-hydrolysing), EC 1.3.1.10, 2.3.1.85
   NADP + Decanoyl-ACP <=> NADPH + 2 H+ + (2E)-Decenoyl-[acp]  (cytosol)

17. (3R)-3-Hydroxydecanoyl-[acyl-carrier-protein]:NADP+ oxidoreductase, EC 1.1.1.100, 2.3.1.85, 2.3.1.86
   (R)-3-Hydroxydecanoyl-[acyl-carrier protein] + NADP <=> NADPH + H+ + 3-oxodecanoyl-acp  (cytosol)

18. Octanoyl-[acyl-carrier protein]:malonyl-CoA C-acyltransferase(decarboxylating, oxoacyl- and enoyl-reducing), EC 1.3.1.9, 2.3.1.86
   NAD + Octanoyl-ACP <=> (2E)-Octenoyl-[acp] + NADH + H+  (cytosol)

19. (3R)-3-Hydroxybutanoyl-[acyl-carrier-protein] hydro-lyase, EC 2.3.1.85, 2.3.1.86, 4.2.1.58
   (R)-3-Hydroxyoctanoyl-[acyl-carrier protein] <=> H2O + (2E)-Octenoyl-[acp]  (cytosol)

20. Octanoyl-[acyl-carrier protein]:malonyl-CoA C-acyltransferase(decarboxylating, oxoacyl- and enoyl-reducing and thioester-hydrolysing), EC 1.3.1.10, 1.3.1.39, 2.3.1.85
   NADP + Octanoyl-ACP <=> NADPH + H+ + (2E)-Octenoyl-[acp]  (cytosol)

21. (3R)-3-Hydroxyoctanoyl-[acyl-carrier-protein]:NADP+ oxidoreductase, EC 1.1.1.100, 2.3.1.85, 2.3.1.86
   (R)-3-Hydroxyoctanoyl-[acyl-carrier protein] + NADP <=> NADPH + H+ + 3-oxooctanoyl-acp  (cytosol)

22. Hexanoyl-[acyl-carrier protein]:malonyl-CoA C-acyltransferase(decarboxylating, oxoacyl- and enoyl-reducing), EC 1.3.1.9, 2.3.1.86
   NAD + Hexanoyl-ACP <=> (2E)-Hexenoyl-[acp] + NADH + H+  (cytosol)

23. (3R)-3-Hydroxybutanoyl-[acyl-carrier-protein] hydro-lyase, EC 2.3.1.85, 2.3.1.86, 4.2.1.58
   D-3-Hydroxyhexanoyl-[acp] <=> H2O + (2E)-Hexenoyl-[acp]  (cytosol)

24. Hexanoyl-[acyl-carrier protein]:oxoacyl- and enoyl-reducing and thioester-hydrolysing), EC 1.3.1.10, 1.3.1.39, 2.3.1.85
   NADP + Hexanoyl-ACP <=> NADPH + H+ + (2E)-Hexenoyl-[acp]  (cytosol)

25. (3R)-3-Hydroxyhexanoyl-[acyl-carrier-protein]:NADP+ oxidoreductase, EC 1.1.1.100, 2.3.1.85, 2.3.1.86
   D-3-Hydroxyhexanoyl-[acp] + NADP <=> NADPH + 3-Oxohexanoyl-[acp]  (cytosol)

26. Butyryl-[acyl-carrier protein]:malonyl-CoA C-acyltransferase(decarboxylating, oxoacyl- and enoyl-reducing), EC 1.3.1.9, 2.3.1.86
   NAD + Butyryl-ACP <=> But-2-enoyl-[acyl-carrier protein] + NADH + 2 H+  (cytosol)

27. (3R)-3-Hydroxybutanoyl-[acyl-carrier-protein] hydro-lyase, EC 4.2.1.58
   (R)-3-Hydroxybutanoyl-[acyl-carrier protein] <=> H2O + But-2-enoyl-[acyl-carrier protein]  (cytosol)

28. Butyryl-[acyl-carrier protein]:malonyl-CoA C-acyltransferase(decarboxylating, oxoacyl- and enoyl-reducing and thioester-hydrolysing), EC 1.3.1.10
   NADP + Butyryl-ACP <=> NADPH + 2 H+ + But-2-enoyl-[acyl-carrier protein]  (cytosol)

29. (3R)-3-Hydroxybutanoyl-[acyl-carrier protein]:NADP+ oxidoreductase, EC 1.1.1.100, 2.3.1.85, 2.3.1.86
   NADP + (R)-3-Hydroxybutanoyl-[acyl-carrier protein] <=> Acetoacetyl-ACP + NADPH  (cytosol)

30. Acetyl-CoA:carbon-dioxide ligase (ADP-forming), EC 6.4.1.2
   H2CO3 + ATP + Acetyl-CoA <=> ADP + Phosphate + H+ + Malonyl-CoA  (cytosol)

31. Malonyl-CoA:[acyl-carrier-protein] S-malonyltransferase, EC 2.3.1.39, 2.3.1.85, 2.3.1.86
   Malonyl-CoA + H+ + ACP => CoA + Malonyl-acyl-carrierprotein-  (cytosol)

32. 3oxoacyl-acp synthase (c18:0), EC 2.3.1.-, 2.3.1.179, 2.3.1.41
   hexadecanoyl-acp + Malonyl-acyl-carrierprotein- + H+ => ACP + 3-Oxostearoyl-[acp] + CO2  (cytosol)

33. 3oxoacyl-acp reductase (c18:0), EC 1.1.1.100
   NADPH + H+ + 3-Oxostearoyl-[acp] <=> NADP + 3-Hydroxystearoyl-[acp]  (cytosol)

34. 3hydroxyacyl-acp dehydratase (c18:0), EC 4.2.1.-
   3-Hydroxystearoyl-[acp] <=> H2O + (2E)-Octadecenoyl-[acp]  (cytosol)

35. rxn07579, EC 1.3.1.-, 1.3.1.9
   (2E)-Octadecenoyl-[acp] + NADH + H+ <=> Stearoyl-[acyl-carrier protein] + NAD  (cytosol)

36. Tetradecanoyl-[acyl-carrier protein]:malonyl-[acyl-carrier-protein] C-acyltransferase (decarboxylating), EC 2.3.1.179, 2.3.1.180, 2.3.1.41
   Myristoyl-ACP + Malonyl-acyl-carrierprotein- => 3-oxohexadecanoyl-acp + CO2 + ACP  (cytosol)

37. dodecanoyl-[acyl-carrier-protein]:malonyl-[acyl-carrier-protein] C-acyltransferase (decarboxylating), EC 2.3.1.179, 2.3.1.180, 2.3.1.41
   Dodecanoyl-ACP + Malonyl-acyl-carrierprotein- => 3-oxotetradecanoyl-acp + CO2 + ACP  (cytosol)

38. Decanoyl-[acyl-carrier protein]:malonyl-[acyl-carrier-protein] C-acyltransferase (decarboxylating), EC 2.3.1.179, 2.3.1.180, 2.3.1.41
   Decanoyl-ACP + Malonyl-acyl-carrierprotein- => 3-oxododecanoyl-acp + CO2 + ACP  (cytosol)

39. Octanoyl-[acyl-carrier protein]:malonyl-[acyl-carrier-protein] C-acyltransferase (decarboxylating), EC 2.3.1.179, 2.3.1.180, 2.3.1.41
   Octanoyl-ACP + Malonyl-acyl-carrierprotein- => 3-oxodecanoyl-acp + CO2 + ACP  (cytosol)

40. hexanoyl-[acyl-carrier protein]:malonyl-[acyl-carrier-protein] C-acyltransferase (decarboxylating), EC 2.3.1.179, 2.3.1.180, 2.3.1.41
   Hexanoyl-ACP + H+ + Malonyl-acyl-carrierprotein- => 3-oxooctanoyl-acp + CO2 + ACP  (cytosol)

41. butyryl-[acyl-carrier protein]:malonyl-[acyl-carrier-protein] C-acyltransferase (decarboxylating), EC 2.3.1.179, 2.3.1.180, 2.3.1.41
   Butyryl-ACP + Malonyl-acyl-carrierprotein- => 3-Oxohexanoyl-[acp] + CO2 + ACP  (cytosol)

42. Acyl-[acyl-carrier-protein]:malonyl-[acyl-carrier-protein] C-acyltransferase (decarboxylating), EC 2.3.1.179, 2.3.1.180, 2.3.1.41
   Acetyl-ACP + Malonyl-acyl-carrierprotein- => CO2 + Acetoacetyl-ACP + ACP  (cytosol)

43. FabH, EC 2.3.1.180
   Acetyl-CoA + Malonyl-acyl-carrierprotein- => CoA + CO2 + Acetoacetyl-ACP  (cytosol)

44. Palmitate:CoA ligase (AMP-forming), EC 6.2.1.3
   Palmitate + ATP + CoA => Palmitoyl-CoA + PPi + AMP + H+  (cytosol)

Subsystem: Fatty acid biosynthesis